One subsystem of Alcanivorax-pacificus (paromita98/RECONSTRUCTION-OF-GENOME-SCALE-METABOLIC-MODEL), a genome-scale metabolic model of Isoalcanivorax pacificus: 9 reactions and 5 genes.

- NAD + L-Malate <=> H+ + NADH + Oxaloacetate in the cytosol. (S)-malate:NAD+ oxidoreductase (EC 1.1.1.37), encoded by NZ_CP004387_1_1940457_1939480.
- Pyruvate + D-methylmalonyl-CoA <=> Oxaloacetate + Propionyl-CoA in the cytosol. (S)-2-Methyl-3-oxopropanoyl-CoA:pyruvate carboxyltransferase (EC 2.1.3.1), encoded by NZ_CP004387_1_1573259_1574755.
- L-Malate <=> H2O + Fumarate in the cytosol. (S)-malate hydro-lyase (fumarate-forming) (EC 4.2.1.2), encoded by NZ_CP004387_1_4141861_4140509.
- Fumarate + Menaquinol 8 => Succinate + Menaquinone 8 in the cytosol. fumarate reductase (EC 1.3.5.1), encoded by NZ_CP004387_1_1780771_1782543 or NZ_CP004387_1_1782562_1783269.
- Succinate + Ubiquinone-8 => Fumarate + Ubiquinol-8 in the cytosol. fumarate reductase complex (i.e. FRD, involved in anaerobic respiration, repressed in aerobic respiration) (EC 1.3.5.1), encoded by NZ_CP004387_1_1780771_1782543 or NZ_CP004387_1_1782562_1783269.
- Fumarate + 2-Demethylmenaquinol 8 => Succinate + 2-Demethylmenaquinone 8 in the cytosol. fumarate reductase (EC 1.3.5.1), encoded by NZ_CP004387_1_1780771_1782543 or NZ_CP004387_1_1782562_1783269.
- Succinate + Ubiquinone-6 => Fumarate + Ubiquinol-6 in the cytosol. Succinic dehydrogenase (EC 1.3.5.1), encoded by NZ_CP004387_1_1780771_1782543 or NZ_CP004387_1_1782562_1783269.
- Fumarate [cytosol] + mql7 [extracellular space] <=> Succinate [cytosol] + Menaquinone 7 [extracellular space]. succinate dehydrogenase (menaquinol 7:0 proton) (EC 1.3.5.1), encoded by NZ_CP004387_1_1780771_1782543 or NZ_CP004387_1_1782562_1783269.
- Fumarate [cytosol] + methymenaquinol 7 [extracellular space] => Succinate [cytosol] + methylmenaquinone 7 [extracellular space]. succinate dehydrogenase (methylmenaquinol 7: 0proton) (EC 1.3.5.1), encoded by NZ_CP004387_1_1780771_1782543 or NZ_CP004387_1_1782562_1783269.

Subsystem: pyruvate fermentation to propanoate I